Nucleotide Salvage Pathway in Escherichia coli str. K-12 substr. MG1655
Subsystem of iJO1366 (dn8-bit/Muacc), a genome-scale metabolic model of Escherichia coli str. K-12 substr. MG1655. It holds 140 reactions and 78 genes.

1. GTP amine hydrolysis (spontaneous)
   H+ + H2O + GTP → Ammonium + XTP  (cytoplasm)
   Genes: none (spontaneous)

2. nucleoside-triphosphatase (XTP), EC 3.6.1.15
   H2O + XTP → XDP + H+ + Phosphate  (cytoplasm)
   Genes: yjjX

3. Nucleoside triphosphate pyrophosphorylase (xtp), EC 3.6.1.19
   H2O + XTP → Diphosphate + H+ + Xanthosine 5'-phosphate  (cytoplasm)
   Genes: rdgB

4. 5'-nucleotidase (XMP), EC 3.1.3.5
   Xanthosine 5'-phosphate + H2O → Xanthosine + Phosphate  (cytoplasm)
   Genes: umpG

5. purine-nucleoside phosphorylase (Xanthosine), EC 2.4.2.1
   Xanthosine + Phosphate ⇌ Xanthine + alpha-D-Ribose 1-phosphate  (cytoplasm)
   Genes: xapA

6. purine-nucleoside phosphorylase (Inosine), EC 2.4.2.1
   Inosine + Phosphate ⇌ Hypoxanthine + alpha-D-Ribose 1-phosphate  (cytoplasm)
   Genes: xapA or deoD

7. purine-nucleoside phosphorylase (Deoxyinosine), EC 2.4.2.1
   Deoxyinosine + Phosphate ⇌ Hypoxanthine + 2-Deoxy-D-ribose 1-phosphate  (cytoplasm)
   Genes: xapA or deoD

8. purine-nucleoside phosphorylase (Deoxyguanosine), EC 2.4.2.1
   Deoxyguanosine + Phosphate ⇌ Guanine + 2-Deoxy-D-ribose 1-phosphate  (cytoplasm)
   Genes: xapA or deoD

9. purine-nucleoside phosphorylase (Deoxyadenosine), EC 2.4.2.1
   Deoxyadenosine + Phosphate ⇌ Adenine + 2-Deoxy-D-ribose 1-phosphate  (cytoplasm)
   Genes: deoD

10. thymidine phosphorylase, EC 2.4.2.4
   Thymidine + Phosphate ⇌ Thymine + 2-Deoxy-D-ribose 1-phosphate  (cytoplasm)
   Genes: deoA

11. deoxyuridine phosphorylase, EC 2.4.2.1, 2.4.2.2, 2.4.2.3
   Deoxyuridine + Phosphate ⇌ Uracil + 2-Deoxy-D-ribose 1-phosphate  (cytoplasm)
   Genes: deoA or deoD

12. pyrimidine oxygenase
   H+ + Uracil + NADH + O2 → NAD+ + Ureidoacrylate peracid  (cytoplasm)
   Genes: rutA and rutF

13. peroxyureidoacrylate hydrolase, EC 3.5.1.110
   H2O + Ureidoacrylate peracid → H+ + Peroxyaminoacrylate + Carbamate  (cytoplasm)
   Genes: rutB

14. carbamate deaminase, EC 3.5.1.110, 4.2.1.104
   2 H+ + Carbamate → Ammonium + CO2  (cytoplasm)
   Genes: none (spontaneous)

15. peroxyaminoacrylate reductase
   NADH + Peroxyaminoacrylate → NAD+ + 3-Aminoacrylate + H2O  (cytoplasm)
   Genes: rutC

16. 3-aminoacrylate hydrolase, EC 3.5.1.-
   H+ + 3-Aminoacrylate + H2O → Ammonium + Malonate semialdehyde  (cytoplasm)
   Genes: rutD

17. malonic semialdehyde reductase, EC 1.1.1.-, 1.1.1.298
   H+ + NADPH + Malonate semialdehyde → NADP+ + 3-Hydroxypropanoate  (cytoplasm)
   Genes: rutE or ydfG

18. pyrimidine-nucleoside phosphorylase (uracil), EC 2.4.2.2
   Phosphate + Uridine ⇌ Uracil + alpha-D-Ribose 1-phosphate  (cytoplasm)
   Genes: udp

19. purine-nucleoside phosphorylase (Guanosine), EC 2.4.2.1
   Guanosine + Phosphate ⇌ alpha-D-Ribose 1-phosphate + Guanine  (cytoplasm)
   Genes: xapA or deoD

20. guanine phosphoribosyltransferase, EC 2.4.2.8
   Guanine + 5-Phospho-alpha-D-ribose 1-diphosphate → Diphosphate + GMP  (cytoplasm)
   Genes: gpt or hpt

21. 5'-nucleotidase (GMP), EC 3.1.3.5
   GMP + H2O → Guanosine + Phosphate  (cytoplasm)
   Genes: umpG

22. guanosine kinase, EC 2.7.1.73
   ATP + Guanosine → H+ + GMP + ADP  (cytoplasm)
   Genes: gsk

23. guanylate kinase (GMP:ATP), EC 2.7.4.8
   ATP + GMP ⇌ GDP + ADP  (cytoplasm)
   Genes: gmk

24. guanine deaminase, EC 3.5.4.3
   H+ + H2O + Guanine → Xanthine + Ammonium  (cytoplasm)
   Genes: guaD

25. xanthine phosphoribosyltransferase, EC 2.4.2.22
   Xanthine + 5-Phospho-alpha-D-ribose 1-diphosphate → Diphosphate + Xanthosine 5'-phosphate  (cytoplasm)
   Genes: gpt

26. xanthine dehydrogenase, EC 1.1.1.204
   Xanthine + NAD+ + H2O → H+ + Urate + NADH  (cytoplasm)
   Genes: (xdhA and xdhB) and xdhC

27. purine-nucleoside phosphorylase (Adenosine), EC 2.4.2.1
   Phosphate + Adenosine ⇌ Adenine + alpha-D-Ribose 1-phosphate  (cytoplasm)
   Genes: deoD

28. adenine phosphoribosyltransferase, EC 2.4.2.7
   Adenine + 5-Phospho-alpha-D-ribose 1-diphosphate → AMP + Diphosphate  (cytoplasm)
   Genes: apt

29. adenine deaminase, EC 3.5.4.2
   H+ + Adenine + H2O → Ammonium + Hypoxanthine  (cytoplasm)
   Genes: adeD

30. hypoxanthine phosphoribosyltransferase (Hypoxanthine), EC 2.4.2.8
   Hypoxanthine + 5-Phospho-alpha-D-ribose 1-diphosphate → Diphosphate + IMP  (cytoplasm)
   Genes: gpt or hpt

31. 5'-nucleotidase (IMP), EC 3.1.3.5
   H2O + IMP → Inosine + Phosphate  (cytoplasm)
   Genes: umpG

32. insosine kinase, EC 2.7.1.73
   ATP + Inosine → H+ + IMP + ADP  (cytoplasm)
   Genes: gsk

33. Inosine hydrolase, EC 3.2.2.8
   Inosine + H2O → Hypoxanthine + D-Ribose  (cytoplasm)
   Genes: rihC

34. hypoxanthine dehydrogenase, EC 1.17.1.4
   NAD+ + Hypoxanthine + H2O → H+ + Xanthine + NADH  (cytoplasm)
   Genes: (xdhA and xdhB) and xdhC

35. uracil phosphoribosyltransferase, EC 2.4.2.9
   Uracil + 5-Phospho-alpha-D-ribose 1-diphosphate → Diphosphate + UMP  (cytoplasm)
   Genes: upp

36. 5'-nucleotidase (UMP), EC 3.1.3.5
   H2O + UMP → Phosphate + Uridine  (cytoplasm)
   Genes: umpG or yjjG

37. uridine kinase (GTP:Uridine), EC 2.7.1.48
   GTP + Uridine → GDP + H+ + UMP  (cytoplasm)
   Genes: udk

38. UMP kinase, EC 2.7.4.14
   ATP + UMP ⇌ ADP + UDP  (cytoplasm)
   Genes: cmk or pyrH

39. dihydrouracil dehydrogenase (NAD), EC 1.3.1.1
   5,6-dihydrouracil + NAD+ ⇌ H+ + Uracil + NADH  (cytoplasm)
   Genes: preA and preT

40. Xanthosine hydrolase, EC 3.2.2.8
   Xanthosine + H2O → Xanthine + D-Ribose  (cytoplasm)
   Genes: rihC

41. 5'-nucleotidase (dTMP), EC 3.1.3.5
   dTMP + H2O → Thymidine + Phosphate  (periplasm)
   Genes: ushA or aphA

42. adenylate kinase, EC 2.7.4.3
   AMP + ATP ⇌ 2 ADP  (cytoplasm)
   Genes: adk

43. adentylate kinase (GTP), EC 2.7.4.10, 2.7.4.4
   AMP + GTP ⇌ GDP + ADP  (cytoplasm)
   Genes: adk

44. 5'-nucleotidase (GMP), EC 3.1.3.5
   GMP + H2O → Phosphate + Guanosine  (periplasm)
   Genes: ushA or aphA

45. ribonucleoside-triphosphate reductase (GTP) (flavodoxin)
   2 H+ + 2 Flavodoxin reduced + GTP → dGTP + H2O + 2 flavodoxin semi oxidized  (cytoplasm)
   Genes: (((((fldA and fpr) and nrdD) and nrdG) or (((fldB and fpr) and nrdD) and nrdG)) or (fldA and nrdD)) or (fldB and nrdD)

46. Nucleoside triphosphate pyrophosphorylase (dgtp), EC 3.6.1.-, 3.6.1.19, 3.6.1.9
   dGTP + H2O → dGMP + Diphosphate + H+  (cytoplasm)
   Genes: mutT or mazG

47. 5'-nucleotidase (dGMP), EC 3.1.3.5
   dGMP + H2O → Deoxyguanosine + Phosphate  (cytoplasm)
   Genes: yfbR or umpG

48. deoxyguanylate kinase (dGMP:ATP), EC 2.7.4.8
   dGMP + ATP ⇌ dGDP + ADP  (cytoplasm)
   Genes: gmk

49. nucleoside-diphosphate kinase (ATP:dGDP), EC 2.7.4.6
   ATP + dGDP ⇌ dGTP + ADP  (cytoplasm)
   Genes: adk or ndk

50. Nucleoside triphosphate tripolyhydrolase, EC 3.1.5.1
   dGTP + H2O → Deoxyguanosine + Inorganic triphosphate  (cytoplasm)
   Genes: dgt

51. nicotinate-nucleotide adenylyltransferase, EC 2.7.7.18
   H+ + Nicotinate D-ribonucleotide + ATP ⇌ Diphosphate + Deamino-NAD+  (cytoplasm)
   Genes: nadD

52. 2',3'-cyclic-nucleotide phosphodiesterase (UMP) (periplasm), EC 3.1.4.16
   2',3'-Cyclic UMP + H2O → 3'-UMP + H+  (periplasm)
   Genes: cpdB

53. 3'-nucleotidase (UMP) (periplasm), EC 3.1.3.6
   H2O + 3'-UMP → Phosphate + Uridine  (periplasm)
   Genes: cpdB

54. AMP nucleosidase, EC 3.2.2.4
   AMP + H2O → alpha-D-Ribose 5-phosphate + Adenine  (cytoplasm)
   Genes: amn

55. 5'-nucleotidase (dUMP), EC 3.1.3.5
   dUMP + H2O → Phosphate + Deoxyuridine  (periplasm)
   Genes: ushA or aphA

56. 5'-nucleotidase (dAMP), EC 3.1.3.5
   dAMP + H2O → Deoxyadenosine + Phosphate  (periplasm)
   Genes: ushA or aphA

57. Nucleoside triphosphate pyrophosphorylase (gtp), EC 3.6.1.-, 3.6.1.8, 3.6.1.9
   H2O + GTP → Diphosphate + H+ + GMP  (cytoplasm)
   Genes: mutT or mazG

58. guanylate cyclase, EC 4.6.1.2
   GTP → Diphosphate + 3',5'-Cyclic GMP  (cytoplasm)

59. 3',5'-cyclic-nucleotide phosphodiesterase, EC 3.1.4.17
   H2O + 3',5'-Cyclic GMP → H+ + GMP  (cytoplasm)
   Genes: dosP

60. nucleoside-triphosphatase (ATP), EC 3.6.1.15
   ATP + H2O → H+ + Phosphate + ADP  (cytoplasm)
   Genes: hscC or rsgA

61. nucleoside-triphosphatase (GTP), EC 3.6.1.15
   H2O + GTP → GDP + H+ + Phosphate  (cytoplasm)
   Genes: rsgA

62. Nucleoside triphosphate pyrophosphorylase (atp), EC 3.6.1.8, 3.6.1.9
   ATP + H2O → AMP + Diphosphate + H+  (cytoplasm)
   Genes: mazG

63. 2',3'-cyclic-nucleotide phosphodiesterase (GMP) (periplasm), EC 3.1.4.16
   2',3'-Cyclic GMP + H2O → 3'-GMP + H+  (periplasm)
   Genes: cpdB

64. 3'-nucleotidase (GMP) (periplasm), EC 3.1.3.6
   3'-GMP + H2O → Phosphate + Guanosine  (periplasm)
   Genes: cpdB

65. 5'-nucleotidase (AMP), EC 3.1.3.5
   AMP + H2O → Phosphate + Adenosine  (cytoplasm)
   Genes: umpG

66. Adenosine deaminase, EC 3.5.4.4
   H+ + H2O + Adenosine → Ammonium + Inosine  (cytoplasm)
   Genes: add

67. adenosine kinase, EC 2.7.1.20
   ATP + Adenosine → AMP + H+ + ADP  (cytoplasm)
   Genes: adk

68. 5'-nucleotidase (CMP), EC 3.1.3.5
   H2O + CMP → Cytidine + Phosphate  (cytoplasm)
   Genes: umpG

69. cytidine deaminase, EC 3.5.4.5
   H+ + Cytidine + H2O → Ammonium + Uridine  (cytoplasm)
   Genes: cdd

70. cytidine kinase (GTP), EC 2.7.1.213, 2.7.1.48
   Cytidine + GTP → GDP + H+ + CMP  (cytoplasm)
   Genes: udk

71. Ap5A hydrolase, EC 3.6.1.61
   P1,P5-Bis(5'-adenosyl) pentaphosphate + H2O → 2 H+ + ATP + ADP  (cytoplasm)
   Genes: apaH

72. 5'-nucleotidase (XMP), EC 3.1.3.5
   Xanthosine 5'-phosphate + H2O → Xanthosine + Phosphate  (periplasm)
   Genes: ushA or aphA

73. ribonucleoside-triphosphate reductase (ATP) (flavodoxin)
   2 H+ + 2 Flavodoxin reduced + ATP → dATP + H2O + 2 flavodoxin semi oxidized  (cytoplasm)
   Genes: (((((fldA and fpr) and nrdD) and nrdG) or (((fldB and fpr) and nrdD) and nrdG)) or (fldA and nrdD)) or (fldB and nrdD)

74. Nucleoside triphosphate pyrophosphorylase (datp), EC 3.6.1.19, 3.6.1.9
   dATP + H2O → Diphosphate + H+ + dAMP  (cytoplasm)
   Genes: mazG or nudB

75. deoxyadenylate kinase, EC 2.7.4.11
   ATP + dAMP ⇌ dADP + ADP  (cytoplasm)
   Genes: adk

76. nucleoside-diphosphate kinase (ATP:dADP), EC 2.7.4.6
   ATP + dADP ⇌ dATP + ADP  (cytoplasm)
   Genes: adk or ndk

77. dATP amine hydrolysis (spontaneous)
   dATP + H+ + H2O → Ammonium + dITP  (cytoplasm)
   Genes: none (spontaneous)

78. nucleoside-triphosphatase (dITP), EC 3.6.1.15
   H2O + dITP → dIDP + H+ + Phosphate  (cytoplasm)
   Genes: yjjX

79. Nucleoside triphosphate pyrophosphorylase (ditp), EC 3.6.1.19
   H2O + dITP → Diphosphate + H+ + dIMP  (cytoplasm)
   Genes: rdgB

80. 5'-nucleotidase (dIMP), EC 3.1.3.5
   dIMP + H2O → Deoxyinosine + Phosphate  (cytoplasm)
   Genes: yfbR or umpG

81. 5'-nucleotidase (dAMP), EC 3.1.3.5
   H2O + dAMP → Deoxyadenosine + Phosphate  (cytoplasm)
   Genes: yfbR or umpG

82. Deoxyadenosine deaminase, EC 3.5.4.4
   Deoxyadenosine + H+ + H2O → Deoxyinosine + Ammonium  (cytoplasm)
   Genes: add

83. 5'-nucleotidase (UMP), EC 3.1.3.5
   UMP + H2O → Phosphate + Uridine  (periplasm)
   Genes: ushA or aphA

84. Nucleoside triphosphate tripolyhydrolase, EC 3.1.5.1
   H2O + GTP → Inorganic triphosphate + Guanosine  (cytoplasm)
   Genes: dgt

85. 5'-nucleotidase (AMP), EC 3.1.3.5
   AMP + H2O → Adenosine + Phosphate  (periplasm)
   Genes: ushA or aphA

86. 2',3'-cyclic-nucleotide phosphodiesterase (CMP) (periplasm), EC 3.1.4.16
   H2O + 2',3'-Cyclic CMP → 3'-cmp + H+  (periplasm)
   Genes: cpdB

87. 3'-nucleotidase (CMP) (periplasm), EC 3.1.3.6
   3'-cmp + H2O → Cytidine + Phosphate  (periplasm)
   Genes: cpdB

88. Ap4A synthetase, EC 2.7.7
   H+ + 2 ATP → P1,P4-Bis(5'-adenosyl) tetraphosphate + Diphosphate  (cytoplasm)
   Genes: lysU

89. Ap4A hydrolase, EC 3.6.1.41
   P1,P4-Bis(5'-adenosyl) tetraphosphate + H2O → 2 H+ + 2 ADP  (cytoplasm)
   Genes: apaH

90. cytidylate kinase (CMP), EC 2.7.4.14
   ATP + CMP ⇌ ADP + CDP  (cytoplasm)
   Genes: cmk

91. ribonucleoside-diphosphate reductase (CDP) (glutaredoxin)
   glutaredoxin (reduced) + CDP → dCDP + glutaredoxin (oxidized) + H2O  (cytoplasm)
   Genes: (((grxA and (nrdE and nrdF)) or (grxC and (nrdE and nrdF))) or (grxD and (nrdE and nrdF))) or (grxB and (nrdE and nrdF))

92. cytidylate kinase (dCMP), EC 2.7.4.14
   ATP + dCMP ⇌ dCDP + ADP  (cytoplasm)
   Genes: cmk

93. nucleoside-diphosphate kinase (ATP:dCDP), EC 2.7.4.6
   dCDP + ATP ⇌ dCTP + ADP  (cytoplasm)
   Genes: adk or ndk

94. dCTP deaminase, EC 3.5.4.13
   H+ + dCTP + H2O → dUTP + Ammonium  (cytoplasm)
   Genes: dcd

95. dUTP diphosphatase, EC 3.6.1.23
   dUTP + H2O → Diphosphate + H+ + dUMP  (cytoplasm)
   Genes: dut or nudI

96. 5'-nucleotidase (dUMP), EC 3.1.3.5
   dUMP + H2O → Deoxyuridine + Phosphate  (cytoplasm)
   Genes: (yfbR or umpG) or yjjG

97. deoxyuridine kinase (ATP:Deoxyuridine), EC 2.7.1.145, 2.7.1.21
   ATP + Deoxyuridine → H+ + dUMP + ADP  (cytoplasm)
   Genes: tdk

98. thymidylate synthase, EC 2.1.1.45
   dUMP + 5,10-Methylenetetrahydrofolate → 7,8-Dihydrofolate + dTMP  (cytoplasm)
   Genes: thyA

99. dTMP kinase, EC 2.7.4.9
   ATP + dTMP ⇌ dTDP + ADP  (cytoplasm)
   Genes: tmk

100. nucleoside-diphosphate kinase (ATP:dTDP), EC 2.7.4.6
   dTDP + ATP ⇌ dTTP + ADP  (cytoplasm)
   Genes: adk or ndk

101. Nucleoside triphosphate pyrophosphorylase (dttp), EC 3.6.1.19, 3.6.1.9
   H2O + dTTP → Diphosphate + H+ + dTMP  (cytoplasm)
   Genes: mazG or nudI

102. 5'-nucleotidase (dTMP), EC 3.1.3.5
   H2O + dTMP → Thymidine + Phosphate  (cytoplasm)
   Genes: (yfbR or umpG) or yjjG

103. thymidine kinase (ATP:thymidine), EC 2.7.1.21
   Thymidine + ATP → H+ + ADP + dTMP  (cytoplasm)
   Genes: tdk

104. nucleoside-diphosphate kinase (ATP:dUDP), EC 2.7.4.6
   ATP + dUDP ⇌ dUTP + ADP  (cytoplasm)
   Genes: ndk or adk

105. Nucleoside triphosphate pyrophosphorylase (dctp), EC 3.6.1.12, 3.6.1.65, 3.6.1.9
   dCTP + H2O → Diphosphate + H+ + dCMP  (cytoplasm)
   Genes: (mazG or nudI) or nudG

106. 5'-nucleotidase (dCMP), EC 3.1.3.5
   H2O + dCMP → Deoxycytidine + Phosphate  (cytoplasm)
   Genes: umpG or yfbR

107. deoxycytidine deaminase, EC 3.5.4.14
   H+ + H2O + Deoxycytidine → Ammonium + Deoxyuridine  (cytoplasm)
   Genes: cdd

108. ribonucleoside-diphosphate reductase (CDP), EC 1.17.4.1
   Reduced thioredoxin + CDP → dCDP + Oxidized thioredoxin + H2O  (cytoplasm)
   Genes: ((nrdA and nrdB) and trxA) or ((nrdA and nrdB) and trxC)

109. nucleoside-diphosphate kinase (ATP:CDP), EC 2.7.4.6
   ATP + CDP ⇌ CTP + ADP  (cytoplasm)
   Genes: ndk or adk

110. nucleoside-triphosphatase (CTP), EC 3.6.1.15
   CTP + H2O → H+ + Phosphate + CDP  (cytoplasm)
   Genes: rsgA

111. Nucleoside triphosphate pyrophosphorylase (ctp), EC 3.6.1.65, 3.6.1.8, 3.6.1.9
   CTP + H2O → Diphosphate + H+ + CMP  (cytoplasm)
   Genes: nudG or mazG

112. ribonucleoside-triphosphate reductase (CTP) (flavodoxin)
   2 H+ + CTP + 2 Flavodoxin reduced → dCTP + H2O + 2 flavodoxin semi oxidized  (cytoplasm)
   Genes: (((((fldA and fpr) and nrdD) and nrdG) or (((fldB and fpr) and nrdD) and nrdG)) or (fldA and nrdD)) or (fldB and nrdD)

113. 5'-nucleotidase (IMP), EC 3.1.3.5
   H2O + IMP → Phosphate + Inosine  (periplasm)
   Genes: ushA or aphA

114. CMP nucleosidase, EC 3.2.2.10
   H2O + CMP → alpha-D-Ribose 5-phosphate + Cytosine  (cytoplasm)

115. Cytosine deaminase, EC 3.5.4.1
   H+ + Cytosine + H2O → Uracil + Ammonium  (cytoplasm)
   Genes: codA

116. 5'-nucleotidase (dCMP), EC 3.1.3.5
   dCMP + H2O → Deoxycytidine + Phosphate  (periplasm)
   Genes: ushA or aphA

117. ribonucleoside-diphosphate reductase (UDP) (glutaredoxin)
   glutaredoxin (reduced) + UDP → glutaredoxin (oxidized) + H2O + dUDP  (cytoplasm)
   Genes: (((grxA and (nrdE and nrdF)) or (grxB and (nrdE and nrdF))) or (grxC and (nrdE and nrdF))) or (grxD and (nrdE and nrdF))

118. ribonucleoside-diphosphate reductase (GDP) (glutaredoxin)
   GDP + glutaredoxin (reduced) → glutaredoxin (oxidized) + H2O + dGDP  (cytoplasm)
   Genes: (((grxA and (nrdE and nrdF)) or (grxC and (nrdE and nrdF))) or (grxB and (nrdE and nrdF))) or (grxD and (nrdE and nrdF))

119. Gp4G hydrolase
   P1,P4-Bis(5'-guanosyl) tetraphosphate + H2O → 2 GDP + 2 H+  (cytoplasm)
   Genes: apaH

120. ribonucleoside-diphosphate reductase (ADP) (glutaredoxin)
   ADP + glutaredoxin (reduced) → glutaredoxin (oxidized) + H2O + dADP  (cytoplasm)
   Genes: (((grxB and (nrdE and nrdF)) or (grxC and (nrdE and nrdF))) or (grxD and (nrdE and nrdF))) or (grxA and (nrdE and nrdF))

121. ribonucleoside-diphosphate reductase (GDP), EC 1.17.4.1
   GDP + Reduced thioredoxin → Oxidized thioredoxin + H2O + dGDP  (cytoplasm)
   Genes: ((nrdA and nrdB) and trxA) or ((nrdA and nrdB) and trxC)

122. ribonucleoside-diphosphate reductase (ADP), EC 1.17.4.1
   Reduced thioredoxin + ADP → Oxidized thioredoxin + H2O + dADP  (cytoplasm)
   Genes: ((nrdA and nrdB) and trxC) or ((nrdA and nrdB) and trxA)

123. ribonucleoside-diphosphate reductase (UDP), EC 1.17.4.1
   Reduced thioredoxin + UDP → Oxidized thioredoxin + H2O + dUDP  (cytoplasm)
   Genes: ((nrdA and nrdB) and trxA) or ((nrdA and nrdB) and trxC)

124. 5'-nucleotidase (CMP), EC 3.1.3.5
   CMP + H2O → Cytidine + Phosphate  (periplasm)
   Genes: ushA or aphA

125. adenylate cyclase, EC 4.6.1.1
   ATP → Diphosphate + cAMP  (cytoplasm)
   Genes: cyaA

126. 3',5'-cyclic-nucleotide phosphodiesterase, EC 3.1.4.17
   cAMP + H2O → AMP + H+  (cytoplasm)
   Genes: dosP

127. ATP amine hydrolysis (spontaneous), EC 3.5.4.17, 3.5.4.18
   H+ + ATP + H2O → Ammonium + ITP  (cytoplasm)
   Genes: none (spontaneous)

128. nucleoside-triphosphatase (ITP), EC 3.6.1.15
   H2O + ITP → H+ + IDP + Phosphate  (cytoplasm)
   Genes: rsgA or yjjX

129. adentylate kinase (ITP)
   AMP + ITP ⇌ IDP + ADP  (cytoplasm)
   Genes: adk

130. Nucleoside triphosphate pyrophosphorylase (itp), EC 3.6.1.19
   H2O + ITP → Diphosphate + H+ + IMP  (cytoplasm)
   Genes: rdgB

131. 5'-nucleotidase (dGMP), EC 3.1.3.5
   dGMP + H2O → Deoxyguanosine + Phosphate  (periplasm)
   Genes: ushA or aphA

132. nucleoside-diphosphate kinase (ATP:UDP), EC 2.7.4.6
   ATP + UDP ⇌ UTP + ADP  (cytoplasm)
   Genes: adk or ndk

133. Nucleoside triphosphate pyrophosphorylase (utp), EC 3.6.1.8, 3.6.1.9
   UTP + H2O → Diphosphate + H+ + UMP  (cytoplasm)
   Genes: mazG

134. ribonucleoside-triphosphate reductase (UTP) (flavodoxin)
   UTP + 2 H+ + 2 Flavodoxin reduced → dUTP + H2O + 2 flavodoxin semi oxidized  (cytoplasm)
   Genes: (((((fldA and fpr) and nrdD) and nrdG) or (((fldB and fpr) and nrdD) and nrdG)) or (fldA and nrdD)) or (fldB and nrdD)

135. nucleoside-diphosphate kinase (ATP:GDP), EC 2.7.4.6
   GDP + ATP ⇌ GTP + ADP  (cytoplasm)
   Genes: adk or ndk

136. 2',3'-cyclic-nucleotide phosphodiesterase (AMP) (periplasm), EC 3.1.4.16
   H2O + 2',3'-Cyclic AMP → H+ + 3'-AMP  (periplasm)
   Genes: cpdB

137. 3'-nucleotidase (AMP) (periplasm), EC 3.1.3.6
   H2O + 3'-AMP → Adenosine + Phosphate  (periplasm)
   Genes: cpdB

138. 5'-nucleotidase (dIMP) (periplasm), EC 3.1.3.5
   dIMP + H2O → Deoxyinosine + Phosphate  (periplasm)
   Genes: ushA or aphA

139. nucleoside-triphosphatase (GTP) (periplasm), EC 3.6.1.15
   H2O + GTP → GDP + Phosphate + H+  (periplasm)
   Genes: appA

140. ADPribose diphosphatase, EC 3.6.1.13
   ADPribose + H2O → AMP + 2 H+ + alpha-D-Ribose 5-phosphate  (cytoplasm)
   Genes: nudE or nudF